Pathway: Biosynthesis of cofactors - Vibrio syngnathi (part 1 of 2)
KEGG pathway vsy01240
Organism: Vibrio syngnathi (Prokaryotes > Bacteria > other Gammaproteobacteria > Vibrio)
Genes are placed on KEGG's reference pathway by orthology. The organism may not use every step.
Class: Pathway map

## Heme biosynthesis, plants and bacteria, glutamate => heme (module M00121, complete in this genome)
1. L-Glutamate => L-Glutamyl-tRNA(Glu). tRNA(Glu) + L-Glutamate + ATP <=> L-Glutamyl-tRNA(Glu) + Diphosphate + AMP (R05578, EC 6.1.1.17). Catalysed by glutamyl-tRNA synthetase: gltX (K08M4_07750).
2. L-Glutamyl-tRNA(Glu) => (S)-4-Amino-5-oxopentanoate. L-Glutamyl-tRNA(Glu) + NADPH + H+ <=> (S)-4-Amino-5-oxopentanoate + tRNA(Glu) + NADP+ (R04109, EC 1.2.1.70). Catalysed by glutamyl-tRNA reductase: hemA (K08M4_07580).
3. (S)-4-Amino-5-oxopentanoate => 5-Aminolevulinate. 5-Aminolevulinate <=> (S)-4-Amino-5-oxopentanoate (R02272, EC 5.4.3.8). Catalysed by glutamate-1-semialdehyde 2,1-aminomutase: hemL (K08M4_06000).
4. 5-Aminolevulinate => Porphobilinogen. 2 5-Aminolevulinate <=> Porphobilinogen + 2 H2O (R00036, EC 4.2.1.24). Catalysed by porphobilinogen synthase: hemB (K08M4_28700).
5. Porphobilinogen => Hydroxymethylbilane. 4 Porphobilinogen + H2O <=> Hydroxymethylbilane + 4 Ammonia (R00084, EC 2.5.1.61). Catalysed by hydroxymethylbilane synthase: hemC (K08M4_00800).
6. Hydroxymethylbilane => Uroporphyrinogen III. Hydroxymethylbilane <=> Uroporphyrinogen III + H2O (R03165, EC 4.2.1.75). Catalysed by uroporphyrinogen-III synthase: hemD (K08M4_00790).
7. Uroporphyrinogen III => Coproporphyrinogen III. Uroporphyrinogen III <=> Coproporphyrinogen III + 4 CO2 (R03197, EC 4.1.1.37). Catalysed by uroporphyrinogen decarboxylase: hemE (K08M4_01650).
8. Coproporphyrinogen III => Protoporphyrinogen IX. Coproporphyrinogen III + Oxygen <=> Protoporphyrinogen IX + 2 CO2 + 2 H2O (R03220, EC 1.3.3.3). Catalysed by coproporphyrinogen III oxidase: hemF (K08M4_29430). Alternatively: Coproporphyrinogen III + 2 S-Adenosyl-L-methionine <=> Protoporphyrinogen IX + 2 CO2 + 2 L-Methionine + 2 5'-Deoxyadenosine (R06895, EC 1.3.98.3). Catalysed by oxygen-independent coproporphyrinogen III oxidase: hemN_2 (K08M4_28610).
9. Protoporphyrinogen IX => Protoporphyrin. Protoporphyrinogen IX + 3 Quinone <=> Protoporphyrin + 3 Hydroquinone (R09489, EC 1.3.5.3). Catalysed by menaquinone-dependent protoporphyrinogen oxidase: hemG (K08M4_00190).
10. Protoporphyrin => Heme. Protoporphyrin + Fe2+ <=> Heme + 2 H+ (R00310, EC 4.98.1.1). Catalysed by protoporphyrin/coproporphyrin ferrochelatase: hemH (K08M4_21470).

## Cobalamin biosynthesis, cobyrinate a,c-diamide => cobalamin (module M00122, complete in this genome)
1. Cob(II)yrinate a,c diamide => Adenosyl cobyrinate a,c diamide. 2 ATP + 2 Cob(II)yrinate a,c diamide + [Reduced NADPH---hemoprotein reductase] <=> 2 Triphosphate + 2 Adenosyl cobyrinate a,c diamide + [Oxidized NADPH---hemoprotein reductase] (R12184, EC 2.5.1.17). Catalysed by cob(I)alamin adenosyltransferase: btuR (K08M4_10110).
2. Adenosyl cobyrinate a,c diamide => Adenosyl cobyrinate hexaamide. Adenosyl cobyrinate a,c diamide + 4 L-Glutamine + 4 ATP + 4 H2O <=> Adenosyl cobyrinate hexaamide + 4 L-Glutamate + 4 Orthophosphate + 4 ADP (R05225, EC 6.3.5.10). Catalysed by adenosylcobyric acid synthase: cobQ (K08M4_36830).
3. Adenosyl cobyrinate hexaamide => Adenosyl cobinamide. ATP + Adenosyl cobyrinate hexaamide + (R)-1-Aminopropan-2-ol <=> ADP + Orthophosphate + Adenosyl cobinamide (R07302, EC 6.3.1.10). Catalysed by cobalamin biosynthesis protein CobC: hisC_1 (K08M4_04380); adenosylcobinamide-phosphate synthase: K08M4_04390, K08M4_25030.
4. Adenosyl cobinamide => Adenosyl cobinamide phosphate. Adenosyl cobinamide + ATP <=> Adenosyl cobinamide phosphate + ADP (R05221, EC 2.7.1.156). Catalysed by adenosylcobinamide kinase / adenosylcobinamide-phosphate guanylyltransferase: cobP (K08M4_13140). Alternatively: Adenosyl cobinamide + GTP <=> Adenosyl cobinamide phosphate + GDP (R06558, EC 2.7.1.156). Catalysed by adenosylcobinamide kinase / adenosylcobinamide-phosphate guanylyltransferase: cobP.
Alternative to steps 3-4: Adenosyl cobyrinate hexaamide => Adenosyl cobinamide phosphate. Adenosyl cobyrinate hexaamide + D-1-Aminopropan-2-ol O-phosphate + ATP <=> Adenosyl cobinamide phosphate + ADP + Orthophosphate (R06529, EC 6.3.1.10). Catalysed by cobalamin biosynthesis protein CobC: hisC_1; adenosylcobinamide-phosphate synthase: K08M4_04390, K08M4_25030.
5. Adenosyl cobinamide phosphate => Adenosine-GDP-cobinamide. Adenosyl cobinamide phosphate + GTP <=> Adenosine-GDP-cobinamide + Diphosphate (R05222, EC 2.7.7.62). Catalysed by adenosylcobinamide kinase / adenosylcobinamide-phosphate guanylyltransferase: cobP.
6. New starting compound: Dimethylbenzimidazole => N1-(5-Phospho-alpha-D-ribosyl)-5,6-dimethylbenzimidazole. Nicotinate D-ribonucleotide + Dimethylbenzimidazole <=> Nicotinate + N1-(5-Phospho-alpha-D-ribosyl)-5,6-dimethylbenzimidazole + H+ (R04148, EC 2.4.2.21). Catalysed by nicotinate-nucleotide--dimethylbenzimidazole phosphoribosyltransferase: cobT (K08M4_13120).
7. N1-(5-Phospho-alpha-D-ribosyl)-5,6-dimethylbenzimidazole => alpha-Ribazole. N1-(5-Phospho-alpha-D-ribosyl)-5,6-dimethylbenzimidazole + H2O <=> alpha-Ribazole + Orthophosphate (R04594, EC 3.1.3.73). Catalysed by alpha-ribazole phosphatase: pspB_1 (K08M4_13150).
8. Adenosine-GDP-cobinamide + alpha-Ribazole => Cobamide coenzyme. Cobamide coenzyme + GMP <=> Adenosine-GDP-cobinamide + alpha-Ribazole (R05223, EC 2.7.8.26). Catalysed by adenosylcobinamide-GDP ribazoletransferase: cobS (K08M4_13130).

## Riboflavin biosynthesis, plants and bacteria, GTP => riboflavin/FMN/FAD (module M00125, complete in this genome)
1. GTP => 2,5-Diamino-6-(5-phospho-D-ribosylamino)pyrimidin-4(3H)-one. GTP + 4 H2O <=> Formate + 2,5-Diamino-6-(5-phospho-D-ribosylamino)pyrimidin-4(3H)-one + 2 Orthophosphate (R00425, EC 3.5.4.25). Catalysed by GTP cyclohydrolase II: ribA (K08M4_18110); 3,4-dihydroxy 2-butanone 4-phosphate synthase / GTP cyclohydrolase II: ribBA (K08M4_06980).
2. 2,5-Diamino-6-(5-phospho-D-ribosylamino)pyrimidin-4(3H)-one => 5-Amino-6-(5'-phosphoribosylamino)uracil. 2,5-Diamino-6-(5-phospho-D-ribosylamino)pyrimidin-4(3H)-one + H2O <=> 5-Amino-6-(5'-phosphoribosylamino)uracil + Ammonia (R03459, EC 3.5.4.26). Catalysed by diaminohydroxyphosphoribosylaminopyrimidine deaminase / 5-amino-6-(5-phosphoribosylamino)uracil reductase: ribD (K08M4_06960).
3. 5-Amino-6-(5'-phosphoribosylamino)uracil => 5-Amino-6-(5'-phospho-D-ribitylamino)uracil. 5-Amino-6-(5'-phospho-D-ribitylamino)uracil + NADP+ <=> 5-Amino-6-(5'-phosphoribosylamino)uracil + NADPH + H+ (R03458, EC 1.1.1.193). Catalysed by diaminohydroxyphosphoribosylaminopyrimidine deaminase / 5-amino-6-(5-phosphoribosylamino)uracil reductase: ribD.
4. 5-Amino-6-(5'-phospho-D-ribitylamino)uracil => 5-Amino-6-(1-D-ribitylamino)uracil. 5-Amino-6-(5'-phospho-D-ribitylamino)uracil + H2O <=> 5-Amino-6-(1-D-ribitylamino)uracil + Orthophosphate (R07280, EC 3.1.3.104). Catalysed by FMN hydrolase / 5-amino-6-(5-phospho-D-ribitylamino)uracil phosphatase: yigB (K08M4_00870).
5. New starting compound: D-Ribulose 5-phosphate => L-3,4-Dihydroxybutan-2-one 4-phosphate. D-Ribulose 5-phosphate <=> L-3,4-Dihydroxybutan-2-one 4-phosphate + Formate (R07281, EC 4.1.99.12). Catalysed by 3,4-dihydroxy 2-butanone 4-phosphate synthase: ribB (K08M4_41450); 3,4-dihydroxy 2-butanone 4-phosphate synthase / GTP cyclohydrolase II: ribBA.
6. 5-Amino-6-(1-D-ribitylamino)uracil + L-3,4-Dihydroxybutan-2-one 4-phosphate => 6,7-Dimethyl-8-(D-ribityl)lumazine. 5-Amino-6-(1-D-ribitylamino)uracil + L-3,4-Dihydroxybutan-2-one 4-phosphate <=> 6,7-Dimethyl-8-(D-ribityl)lumazine + 2 H2O + Orthophosphate (R04457, EC 2.5.1.78). Catalysed by 6,7-dimethyl-8-ribityllumazine synthase: ribE_2 (K08M4_06990).
7. 6,7-Dimethyl-8-(D-ribityl)lumazine => Riboflavin. 2 6,7-Dimethyl-8-(D-ribityl)lumazine <=> Riboflavin + 5-Amino-6-(1-D-ribitylamino)uracil (R00066, EC 2.5.1.9). Catalysed by riboflavin synthase: ribE_1 (K08M4_06970), ribC (K08M4_14870).
8. Riboflavin => FMN. ATP + Riboflavin <=> ADP + FMN (R00549, EC 2.7.1.26). Catalysed by riboflavin kinase / FMN adenylyltransferase: ribF (K08M4_24550).
9. FMN => FAD. ATP + FMN <=> Diphosphate + FAD (R00161, EC 2.7.7.2). Catalysed by riboflavin kinase / FMN adenylyltransferase: ribF.

## Menaquinone biosynthesis, chorismate (+ polyprenyl-PP) => menaquinol (module M00116, complete in this genome)
1. Chorismate <=> Isochorismate (R01717, EC 5.4.4.2). Catalysed by menaquinone-specific isochorismate synthase: menF (K08M4_20770).
2. Isochorismate => 2-Succinyl-5-enolpyruvyl-6-hydroxy-3-cyclohexene-1-carboxylate. Isochorismate + 2-Oxoglutarate <=> 2-Succinyl-5-enolpyruvyl-6-hydroxy-3-cyclohexene-1-carboxylate + CO2 (R08165, EC 2.2.1.9). Catalysed by 2-succinyl-5-enolpyruvyl-6-hydroxy-3-cyclohexene-1-carboxylate synthase: menD (K08M4_20760).
3. 2-Succinyl-5-enolpyruvyl-6-hydroxy-3-cyclohexene-1-carboxylate => (1R,6R)-6-Hydroxy-2-succinylcyclohexa-2,4-diene-1-carboxylate. 2-Succinyl-5-enolpyruvyl-6-hydroxy-3-cyclohexene-1-carboxylate <=> (1R,6R)-6-Hydroxy-2-succinylcyclohexa-2,4-diene-1-carboxylate + Pyruvate (R08166, EC 4.2.99.20). Catalysed by 2-succinyl-6-hydroxy-2,4-cyclohexadiene-1-carboxylate synthase: menH (K08M4_20750).
4. (1R,6R)-6-Hydroxy-2-succinylcyclohexa-2,4-diene-1-carboxylate => 2-Succinylbenzoate. 2-Succinylbenzoate + H2O <=> (1R,6R)-6-Hydroxy-2-succinylcyclohexa-2,4-diene-1-carboxylate (R04031, EC 4.2.1.113). Catalysed by o-succinylbenzoate synthase: menC (K08M4_20730).
5. 2-Succinylbenzoate => 2-Succinylbenzoyl-CoA. ATP + 2-Succinylbenzoate + CoA <=> AMP + Diphosphate + 2-Succinylbenzoyl-CoA (R04030, EC 6.2.1.26). Catalysed by o-succinylbenzoate---CoA ligase: menE (K08M4_20720).
6. 2-Succinylbenzoyl-CoA => 1,4-Dihydroxy-2-naphthoyl-CoA. 2-Succinylbenzoyl-CoA <=> 1,4-Dihydroxy-2-naphthoyl-CoA + H2O (R07263, EC 4.1.3.36). Catalysed by naphthoate synthase: menB (K08M4_20740).
7. 1,4-Dihydroxy-2-naphthoyl-CoA => 1,4-Dihydroxy-2-naphthoate. 1,4-Dihydroxy-2-naphthoyl-CoA + H2O <=> 1,4-Dihydroxy-2-naphthoate + CoA (R07262, EC 3.1.2.28). Catalysed by 1,4-dihydroxy-2-naphthoyl-CoA hydrolase: ydiI (K08M4_37290).
8. 1,4-Dihydroxy-2-naphthoate + all-trans-Polyprenyl diphosphate => Demethylmenaquinol. all-trans-Polyprenyl diphosphate + 1,4-Dihydroxy-2-naphthoate <=> Demethylmenaquinol + Diphosphate + CO2 (R10757, EC 2.5.1.74). Catalysed by 1,4-dihydroxy-2-naphthoate polyprenyltransferase: menA (K08M4_02190).
9. Demethylmenaquinol => Menaquinol. Demethylmenaquinol + S-Adenosyl-L-methionine <=> Menaquinol + S-Adenosyl-L-homocysteine (R09736, EC 2.1.1.163). Catalysed by demethylmenaquinone methyltransferase / 2-methoxy-6-polyprenyl-1,4-benzoquinol methylase: ubiE (K08M4_28770).

## Ubiquinone biosynthesis, prokaryotes, chorismate (+ polyprenyl-PP) => ubiquinol (module M00117, complete in this genome)
1. Chorismate <=> 4-Hydroxybenzoate. 4-Hydroxybenzoate + Pyruvate <=> Chorismate (R01302, EC 4.1.3.40). Catalysed by chorismate lyase: ubiC (K08M4_01160).
2. 4-Hydroxybenzoate + all-trans-Polyprenyl diphosphate => 4-Hydroxy-3-polyprenylbenzoate. all-trans-Polyprenyl diphosphate + 4-Hydroxybenzoate <=> 4-Hydroxy-3-polyprenylbenzoate + Diphosphate (R05000, EC 2.5.1.39). Catalysed by 4-hydroxybenzoate polyprenyltransferase: ubiA (K08M4_01170).
3. 4-Hydroxy-3-polyprenylbenzoate => 2-Polyprenylphenol. 2-Polyprenylphenol + CO2 <=> 4-Hydroxy-3-polyprenylbenzoate (R04985, EC 4.1.1.98). Catalysed by 4-hydroxy-3-polyprenylbenzoate decarboxylase: ubiD (K08M4_00610); flavin prenyltransferase: K08M4_03440.
4. 2-Polyprenylphenol => 2-Polyprenyl-6-hydroxyphenol. 2-Polyprenylphenol + NADPH + H+ + Oxygen <=> 2-Polyprenyl-6-hydroxyphenol + NADP+ + H2O (R08768, EC 1.14.13.240). Catalysed by 2-polyprenylphenol 6-hydroxylase: ubiI (K08M4_04730).
5. 2-Polyprenyl-6-hydroxyphenol => 2-Polyprenyl-6-methoxyphenol. 2-Polyprenyl-6-hydroxyphenol + S-Adenosyl-L-methionine <=> 2-Polyprenyl-6-methoxyphenol + S-Adenosyl-L-homocysteine (R08769, EC 2.1.1.222). Catalysed by 2-polyprenyl-6-hydroxyphenyl methylase / 3-demethylubiquinone-9 3-methyltransferase: ubiG_2 (K08M4_18230).
6. 2-Polyprenyl-6-methoxyphenol => 2-Methoxy-6-all-trans-polyprenyl-1,4-benzoquinol. 2-Polyprenyl-6-methoxyphenol + Oxygen <=> 2-Methoxy-6-all-trans-polyprenyl-1,4-benzoquinol + H2O (R12658, EC 1.14.13.-). Catalysed by 2-octaprenyl-6-methoxyphenol hydroxylase: ubiH (K08M4_04720).
7. 2-Methoxy-6-all-trans-polyprenyl-1,4-benzoquinol => 5-Methoxy-2-methyl-3-(all-trans-polyprenyl)benzene-1,4-diol. S-Adenosyl-L-methionine + 2-Methoxy-6-all-trans-polyprenyl-1,4-benzoquinol <=> S-Adenosyl-L-homocysteine + 5-Methoxy-2-methyl-3-(all-trans-polyprenyl)benzene-1,4-diol (R09737, EC 2.1.1.201). Catalysed by demethylmenaquinone methyltransferase / 2-methoxy-6-polyprenyl-1,4-benzoquinol methylase: ubiE.
8. 5-Methoxy-2-methyl-3-(all-trans-polyprenyl)benzene-1,4-diol => 3-Demethylubiquinol. 5-Methoxy-2-methyl-3-(all-trans-polyprenyl)benzene-1,4-diol + Reduced acceptor + Oxygen <=> 3-Demethylubiquinol + Acceptor + H2O (R12067, EC 1.14.99.60). Catalysed by 3-demethoxyubiquinol 3-hydroxylase: ubiF (K08M4_07320).
9. 3-Demethylubiquinol => Ubiquinol. S-Adenosyl-L-methionine + 3-Demethylubiquinol <=> S-Adenosyl-L-homocysteine + Ubiquinol (R12657, EC 2.1.1.64). Catalysed by 2-polyprenyl-6-hydroxyphenyl methylase / 3-demethylubiquinone-9 3-methyltransferase: ubiG_2.

## Tetrahydrofolate biosynthesis, GTP => THF (module M00126, complete in this genome)
1. GTP => Formamidopyrimidine nucleoside triphosphate. GTP + H2O <=> Formamidopyrimidine nucleoside triphosphate (R00428, EC 3.5.4.16). Catalysed by GTP cyclohydrolase IA: K08M4_16470, K08M4_34580.
2. Formamidopyrimidine nucleoside triphosphate => 2,5-Diaminopyrimidine nucleoside triphosphate. Formamidopyrimidine nucleoside triphosphate + H2O <=> 2,5-Diaminopyrimidine nucleoside triphosphate + Formate (R05046, EC 3.5.4.16). Catalysed by GTP cyclohydrolase IA: K08M4_16470, K08M4_34580.
3. 2,5-Diaminopyrimidine nucleoside triphosphate <=> 2,5-Diamino-6-(5'-triphosphoryl-3',4'-trihydroxy-2'-oxopentyl)-amino-4-oxopyrimidine (R05048, EC 3.5.4.16). Catalysed by GTP cyclohydrolase IA: K08M4_16470, K08M4_34580.
4. 2,5-Diamino-6-(5'-triphosphoryl-3',4'-trihydroxy-2'-oxopentyl)-amino-4-oxopyrimidine => 7,8-Dihydroneopterin 3'-triphosphate. 7,8-Dihydroneopterin 3'-triphosphate + H2O <=> 2,5-Diamino-6-(5'-triphosphoryl-3',4'-trihydroxy-2'-oxopentyl)-amino-4-oxopyrimidine (R04639, EC 3.5.4.16). Catalysed by GTP cyclohydrolase IA: K08M4_16470, K08M4_34580.
5. 7,8-Dihydroneopterin 3'-triphosphate => Dihydroneopterin phosphate. 7,8-Dihydroneopterin 3'-triphosphate + H2O <=> Dihydroneopterin phosphate + Diphosphate (R04638, EC 3.6.1.67). Catalysed by dihydroneopterin triphosphate diphosphatase: nudB (K08M4_40850).
6. Dihydroneopterin phosphate => 7,8-Dihydroneopterin. Reaction R04621. No gene is listed for this step.
Alternative to steps 5-6: 7,8-Dihydroneopterin 3'-triphosphate => 7,8-Dihydroneopterin. 7,8-Dihydroneopterin 3'-triphosphate + 3 H2O <=> 7,8-Dihydroneopterin + 3 Orthophosphate (R04620, EC 3.1.3.1). Catalysed by alkaline phosphatase: phoB_1 (K08M4_09250).
7. 7,8-Dihydroneopterin => 6-(Hydroxymethyl)-7,8-dihydropterin. 7,8-Dihydroneopterin <=> Glycolaldehyde + 6-(Hydroxymethyl)-7,8-dihydropterin (R03504, EC 4.1.2.25). Catalysed by 7,8-dihydroneopterin aldolase/epimerase/oxygenase: folB (K08M4_25630).
8. 6-(Hydroxymethyl)-7,8-dihydropterin => 6-Hydroxymethyl-7,8-dihydropterin diphosphate. ATP + 6-(Hydroxymethyl)-7,8-dihydropterin <=> AMP + 6-Hydroxymethyl-7,8-dihydropterin diphosphate (R03503, EC 2.7.6.3). Catalysed by 2-amino-4-hydroxy-6-hydroxymethyldihydropteridine diphosphokinase: folK_1 (K08M4_05700), folK_2 (K08M4_16450), folK_3 (K08M4_25620).
9. From the product of step 7: 6-(Hydroxymethyl)-7,8-dihydropterin => Dihydropteroate. 6-(Hydroxymethyl)-7,8-dihydropterin + 4-Aminobenzoate <=> Dihydropteroate + H2O (R03066, EC 2.5.1.15). Catalysed by dihydropteroate synthase: K08M4_06130.
10. From the product of step 8: 6-Hydroxymethyl-7,8-dihydropterin diphosphate => Dihydropteroate. 6-Hydroxymethyl-7,8-dihydropterin diphosphate + 4-Aminobenzoate <=> Diphosphate + Dihydropteroate (R03067, EC 2.5.1.15). Catalysed by dihydropteroate synthase: K08M4_06130.
11. Dihydropteroate => Dihydrofolate. ATP + Dihydropteroate + L-Glutamate <=> ADP + Orthophosphate + Dihydrofolate (R02237, EC 6.3.2.12, 6.3.2.17). Catalysed by dihydrofolate synthase / folylpolyglutamate synthase: folC (K08M4_09100).
12. Dihydrofolate <=> Tetrahydrofolate. Tetrahydrofolate + NAD+ <=> Dihydrofolate + NADH + H+ (R00936, EC 1.5.1.3). Catalysed by dihydrofolate reductase: K08M4_25990. Alternatively: Tetrahydrofolate + NADP+ <=> Dihydrofolate + NADPH + H+ (R00939, EC 1.5.1.3). Catalysed by dihydrofolate reductase: K08M4_25990.

## Thiamine biosynthesis, prokaryotes, AIR (+ DXP/tyrosine) => TMP/TPP (module M00127, complete in this genome)
1. Sulfur-carrier protein => Adenylyl-[sulfur-carrier protein]. Sulfur-carrier protein + ATP <=> Adenylyl-[sulfur-carrier protein] + Diphosphate (R07459, EC 2.7.7.73). Catalysed by sulfur carrier protein ThiS adenylyltransferase: thiF (K08M4_00350).
2. Adenylyl-[sulfur-carrier protein] => Thiocarboxy-[sulfur-carrier protein]. [Enzyme]-S-sulfanylcysteine + Adenylyl-[sulfur-carrier protein] + Reduced acceptor <=> AMP + Thiocarboxy-[sulfur-carrier protein] + [Enzyme]-cysteine + Acceptor (R07461, EC 2.8.1.4). Catalysed by tRNA uracil 4-sulfurtransferase: thiI (K08M4_07080).
3. New starting compound: L-Tyrosine => Iminoglycine. L-Tyrosine + S-Adenosyl-L-methionine + Reduced acceptor <=> Iminoglycine + 4-Cresol + 5'-Deoxyadenosine + L-Methionine + Acceptor (R10246, EC 4.1.99.19). Catalysed by 2-iminoacetate synthase: thiH (K08M4_00380).
4. 1-Deoxy-D-xylulose 5-phosphate + Iminoglycine + Thiocarboxy-[sulfur-carrier protein] => 2-[(2R,5Z)-2-Carboxy-4-methylthiazol-5(2H)-ylidene]ethyl phosphate. 1-Deoxy-D-xylulose 5-phosphate + Iminoglycine + Thiocarboxy-[sulfur-carrier protein] <=> 2-[(2R,5Z)-2-Carboxy-4-methylthiazol-5(2H)-ylidene]ethyl phosphate + Sulfur-carrier protein + 2 H2O (R10247, EC 2.8.1.10). Catalysed by thiazole synthase: thiG (K08M4_00370).
5. 2-[(2R,5Z)-2-Carboxy-4-methylthiazol-5(2H)-ylidene]ethyl phosphate => 2-(2-Carboxy-4-methylthiazol-5-yl)ethyl phosphate. Reaction R09977. No gene is listed for this step.
6. New starting compound: Aminoimidazole ribotide => 4-Amino-2-methyl-5-(phosphooxymethyl)pyrimidine. Aminoimidazole ribotide + S-Adenosyl-L-methionine <=> 4-Amino-2-methyl-5-(phosphooxymethyl)pyrimidine + 5'-Deoxyadenosine + L-Methionine + Formate + CO (R03472, EC 4.1.99.17). Catalysed by phosphomethylpyrimidine synthase: thiC (K08M4_00330).
7. 4-Amino-2-methyl-5-(phosphooxymethyl)pyrimidine => 4-Amino-5-hydroxymethyl-2-methylpyrimidine diphosphate. ATP + 4-Amino-2-methyl-5-(phosphooxymethyl)pyrimidine <=> ADP + 4-Amino-5-hydroxymethyl-2-methylpyrimidine diphosphate (R04509, EC 2.7.4.7). Catalysed by hydroxymethylpyrimidine/phosphomethylpyrimidine kinase: thiD (K08M4_39550).
8. 4-Amino-5-hydroxymethyl-2-methylpyrimidine diphosphate + 2-(2-Carboxy-4-methylthiazol-5-yl)ethyl phosphate => Thiamin monophosphate. 4-Amino-5-hydroxymethyl-2-methylpyrimidine diphosphate + 2-(2-Carboxy-4-methylthiazol-5-yl)ethyl phosphate <=> Thiamin monophosphate + Diphosphate + CO2 (R10712, EC 2.5.1.3). Catalysed by thiamine-phosphate pyrophosphorylase: thiE_1 (K08M4_00340), thiE_2 (K08M4_39480).
9. Thiamin monophosphate => Thiamin diphosphate. ATP + Thiamin monophosphate <=> ADP + Thiamin diphosphate (R00617, EC 2.7.4.16). Catalysed by thiamine-monophosphate kinase: thiL (K08M4_07010).

## Ubiquinone biosynthesis, O2-independent, prokaryotes, chorismate (+ polyprenyl-PP) => ubiquinol (module M00989, complete in this genome)
1. Chorismate <=> 4-Hydroxybenzoate. Reaction R01302 (ubiC), as in step 1 of module M00117.
2. 4-Hydroxybenzoate + all-trans-Polyprenyl diphosphate => 4-Hydroxy-3-polyprenylbenzoate. Reaction R05000 (ubiA), as in step 2 of module M00117.
3. 4-Hydroxy-3-polyprenylbenzoate => 2-Polyprenylphenol. Reaction R04985 (ubiD, K08M4_03440), as in step 3 of module M00117.
4. 2-Polyprenylphenol => 2-Polyprenyl-6-hydroxyphenol. 2-Polyprenylphenol + Prephenate + Acceptor <=> 2-Polyprenyl-6-hydroxyphenol + Phenylpyruvate + CO2 + Reduced acceptor (R13439, EC 1.97.1.15). Catalysed by 2-(all-trans-polyprenyl)phenol 6-hydroxylase (prephenate) UbiU: yhbU_1 (K08M4_06290); 2-(all-trans-polyprenyl)phenol 6-hydroxylase (prephenate) UbiV: K08M4_06280.
5. 2-Polyprenyl-6-hydroxyphenol => 2-Polyprenyl-6-methoxyphenol. Reaction R08769 (ubiG_2), as in step 5 of module M00117.
6. 2-Polyprenyl-6-methoxyphenol => 2-Methoxy-6-all-trans-polyprenyl-1,4-benzoquinol. 2-Polyprenyl-6-methoxyphenol + Prephenate + Acceptor <=> 2-Methoxy-6-all-trans-polyprenyl-1,4-benzoquinol + Phenylpyruvate + CO2 + Reduced acceptor (R13440, EC 1.97.1.15). Catalysed by 2-(all-trans-polyprenyl)phenol 6-hydroxylase (prephenate) UbiU: yhbU_1; 2-(all-trans-polyprenyl)phenol 6-hydroxylase (prephenate) UbiV: K08M4_06280.
7. 2-Methoxy-6-all-trans-polyprenyl-1,4-benzoquinol => 5-Methoxy-2-methyl-3-(all-trans-polyprenyl)benzene-1,4-diol. Reaction R09737 (ubiE), as in step 7 of module M00117.
8. 5-Methoxy-2-methyl-3-(all-trans-polyprenyl)benzene-1,4-diol => 3-Demethylubiquinol. 5-Methoxy-2-methyl-3-(all-trans-polyprenyl)benzene-1,4-diol + Prephenate + Acceptor <=> 3-Demethylubiquinol + Phenylpyruvate + CO2 + Reduced acceptor (R13441, EC 1.97.1.15). Catalysed by 2-(all-trans-polyprenyl)phenol 6-hydroxylase (prephenate) UbiU: yhbU_1; 2-(all-trans-polyprenyl)phenol 6-hydroxylase (prephenate) UbiV: K08M4_06280.
9. 3-Demethylubiquinol => Ubiquinol. Reaction R12657 (ubiG_2), as in step 9 of module M00117.

## Pyridoxal phosphate biosynthesis, erythrose-4P => pyridoxal-P (module M00124, complete in this genome)
1. D-Erythrose 4-phosphate <=> 4-Phospho-D-erythronate. D-Erythrose 4-phosphate + NAD+ + H2O <=> 4-Phospho-D-erythronate + NADH + H+ (R01825, EC 1.2.1.72). Catalysed by D-erythrose 4-phosphate dehydrogenase: epd (K08M4_04600).
2. 4-Phospho-D-erythronate <=> 2-Oxo-3-hydroxy-4-phosphobutanoate. 4-Phospho-D-erythronate + NAD+ <=> 2-Oxo-3-hydroxy-4-phosphobutanoate + NADH + H+ (R04210, EC 1.1.1.290). Catalysed by erythronate-4-phosphate dehydrogenase: pdxB (K08M4_09050).
3. 2-Oxo-3-hydroxy-4-phosphobutanoate <=> O-Phospho-4-hydroxy-L-threonine. O-Phospho-4-hydroxy-L-threonine + 2-Oxoglutarate <=> 2-Oxo-3-hydroxy-4-phosphobutanoate + L-Glutamate (R05085, EC 2.6.1.52). Catalysed by phosphoserine aminotransferase: serC (K08M4_17230).
4. O-Phospho-4-hydroxy-L-threonine => 2-Amino-3-oxo-4-phosphonooxybutyrate. O-Phospho-4-hydroxy-L-threonine + NAD+ <=> 2-Amino-3-oxo-4-phosphonooxybutyrate + NADH + H+ (R05681, EC 1.1.1.262). Catalysed by 4-hydroxythreonine-4-phosphate dehydrogenase: pdxA (K08M4_25950).
5. 2-Amino-3-oxo-4-phosphonooxybutyrate => 3-Amino-2-oxopropyl phosphate. 2-Amino-3-oxo-4-phosphonooxybutyrate <=> 3-Amino-2-oxopropyl phosphate + CO2 (R07406, EC 1.1.1.262). Catalysed by 4-hydroxythreonine-4-phosphate dehydrogenase: pdxA.
6. 3-Amino-2-oxopropyl phosphate => Pyridoxine phosphate. 3-Amino-2-oxopropyl phosphate + 1-Deoxy-D-xylulose 5-phosphate <=> Pyridoxine phosphate + Orthophosphate + 2 H2O (R05838, EC 2.6.99.2). Catalysed by pyridoxine 5-phosphate synthase: pdxJ (K08M4_04880).
7. Pyridoxine phosphate => Pyridoxal phosphate. Pyridoxine phosphate + Oxygen <=> Hydrogen peroxide + Pyridoxal phosphate (R00278, EC 1.4.3.5). Catalysed by pyridoxamine 5'-phosphate oxidase: pdxH (K08M4_30210).

## De novo pyrimidine biosynthesis, glutamine (+ PRPP) => UMP (module M00051, complete in this genome)
1. L-Glutamine => Carbamoyl phosphate. 2 ATP + L-Glutamine + HCO3- + H2O <=> 2 ADP + Orthophosphate + L-Glutamate + Carbamoyl phosphate (R00575, EC 6.3.5.5). Catalysed by carbamoyl-phosphate synthase large subunit: carB (K08M4_25080); carbamoyl-phosphate synthase small subunit: carA (K08M4_25090).
2. Carbamoyl phosphate => N-Carbamoyl-L-aspartate. Carbamoyl phosphate + L-Aspartate <=> Orthophosphate + N-Carbamoyl-L-aspartate (R01397, EC 2.1.3.2). Catalysed by aspartate carbamoyltransferase catalytic subunit: pyrB_1 (K08M4_01960), pyrB_2 (K08M4_03720); aspartate carbamoyltransferase regulatory subunit: pyrI_1 (K08M4_01950), pyrI_2 (K08M4_03710).
3. N-Carbamoyl-L-aspartate => (S)-Dihydroorotate. (S)-Dihydroorotate + H2O <=> N-Carbamoyl-L-aspartate (R01993, EC 3.5.2.3). Catalysed by dihydroorotase: pyrC (K08M4_32480).
4. (S)-Dihydroorotate => Orotate. (S)-Dihydroorotate + Quinone <=> Orotate + Hydroquinone (R01868, EC 1.3.5.2). Catalysed by dihydroorotate dehydrogenase: pyrD (K08M4_15650).
5. Orotate + 5-Phospho-alpha-D-ribose 1-diphosphate => Orotidine 5'-phosphate. Orotidine 5'-phosphate + Diphosphate <=> Orotate + 5-Phospho-alpha-D-ribose 1-diphosphate (R01870, EC 2.4.2.10). Catalysed by orotate phosphoribosyltransferase: pyrE (K08M4_28030).
6. Orotidine 5'-phosphate => UMP. Orotidine 5'-phosphate <=> UMP + CO2 (R00965, EC 4.1.1.23). Catalysed by orotidine-5'-phosphate decarboxylase: pyrF (K08M4_19620).

## Pyrimidine ribonucleotide biosynthesis, UMP => UDP/UTP,CDP/CTP (module M00052, complete in this genome)
1. UMP <=> UDP. ATP + UMP <=> ADP + UDP (R00158, EC 2.7.4.22). Catalysed by uridylate kinase: pyrH (K08M4_22510).
2. UDP <=> UTP. ATP + UDP <=> ADP + UTP (R00156, EC 2.7.4.6). Catalysed by nucleoside-diphosphate kinase: K08M4_23780.
